Metabolic pathways - Balaenoptera acutorostrata scammoni (minke whale) (part 13 of 14)
KEGG pathway bacu01100
Organism: Balaenoptera acutorostrata scammoni (minke whale) (Eukaryotes > Animals > Mammals > Artiodactyla)
Derived from the reference map by orthology, which does not show that the pathway is active here.

Further reactions
- 1D-myo-Inositol 3,4,5,6-tetrakisphosphate <=> 1D-myo-Inositol 1,3,4,5,6-pentakisphosphate. ATP + 1D-myo-Inositol 3,4,5,6-tetrakisphosphate <=> ADP + 1D-myo-Inositol 1,3,4,5,6-pentakisphosphate (R03479, EC 2.7.1.134). Catalysed by inositol-1,3,4-trisphosphate 5/6-kinase / inositol-tetrakisphosphate 1-kinase: ITPK1.
- Phylloquinone <=> Vitamin K1 epoxide. Phylloquinone + Oxidized dithiothreitol + H2O <=> Vitamin K1 epoxide + Dithiothreitol (R03511, EC 1.17.4.4). Catalysed by vitamin-K-epoxide reductase (warfarin-sensitive): VKORC1 (103001696), VKORC1L1 (103011563).
- Vitamin K1 epoxide <=> Phylloquinol. Gla protein + Vitamin K1 epoxide + H2O <=> Gla protein precursor + Phylloquinol + CO2 + Oxygen (R05144, EC 4.1.1.90). Catalysed by vitamin K-dependent gamma-carboxylase: GGCX (103007146).
- 2-Hydroxyglutarate <=> 2-Oxoglutarate. 2-Hydroxyglutarate + FAD <=> 2-Oxoglutarate + FADH2 (R03534, EC 1.1.99.2). Catalysed by 2-hydroxyglutarate dehydrogenase: L2HGDH (103020579).
- Carbamate <=> Carbamoyl phosphate. ATP + Carbamate <=> ADP + Carbamoyl phosphate (R01395, EC 6.3.5.5). Catalysed by carbamoyl-phosphate synthase / aspartate carbamoyltransferase / dihydroorotase: CAD.
- L-Selenocysteine <=> L-Alanine + Hydrogen selenide. L-Selenocysteine + Reduced acceptor <=> Hydrogen selenide + L-Alanine + Acceptor (R03599, EC 4.4.1.16). Catalysed by selenocysteine lyase: SCLY (103000669).
- Hydrogen selenide <=> Selenophosphoric acid. ATP + Hydrogen selenide + H2O <=> AMP + Selenophosphoric acid + Orthophosphate (R03595, EC 2.7.9.3). Catalysed by selenide, water dikinase: SEPHS1 (103000594), SEPHS2 (103015410).
- Selenophosphoric acid <=> L-Selenocysteinyl-tRNA(Sec). O-Phosphoseryl-tRNA(Sec) + Selenophosphoric acid + H2O <=> L-Selenocysteinyl-tRNA(Sec) + 2 Orthophosphate (R08224, EC 2.9.1.2). Catalysed by O-phospho-L-seryl-tRNASec:L-selenocysteinyl-tRNA synthase: SEPSECS (103004348).
- (9Z,11E)-(13S)-13-Hydroperoxyoctadeca-9,11-dienoic acid <=> Linoleate. Linoleate + Oxygen <=> (9Z,11E)-(13S)-13-Hydroperoxyoctadeca-9,11-dienoic acid (R03626, EC 1.13.11.33). Catalysed by arachidonate 15-lipoxygenase: ALOX15 (103006231).
- Linoleate <=> Phosphatidylcholine. Phosphatidylcholine + H2O <=> 1-Acyl-sn-glycero-3-phosphocholine + Linoleate (R07064, EC 3.1.1.4). Catalysed by secretory phospholipase A2: PLA2G2E, PLA2G5, PLA2G12A, PLA2G12B, PLA2G1B, PLA2G2D, PLA2G2F, PLA2G2C, PLA2G3, PLA2G10; phospholipase B1, membrane-associated: PLB1; cytosolic phospholipase A2: PLA2G4B, PLA2G4F, PLA2G4D, PLA2G4E, PLA2G4A; calcium-independent phospholipase A2: PLA2G6; HRAS-like suppressor 3: PLA2G16.
- Glutaminyl-tRNA <=> L-Glutamine. ATP + L-Glutamine + tRNA(Gln) <=> AMP + Diphosphate + Glutaminyl-tRNA (R03652, EC 6.1.1.18). Catalysed by glutaminyl-tRNA synthetase: QARS1 (103002241).
- L-Dopachrome <=> 5,6-Dihydroxyindole-2-carboxylate (R03673, EC 5.3.3.12). Catalysed by dopachrome tautomerase: DCT (103009988).
- 5,6-Dihydroxyindole-2-carboxylate <=> 5,6-Indolequinone-2-carboxylic acid. 2 5,6-Dihydroxyindole-2-carboxylate + Oxygen <=> 2 5,6-Indolequinone-2-carboxylic acid + 2 H2O (R08965, EC 1.14.18.-). Catalysed by tyrosinase-related protein 1: TYRP1 (103014179).
- 5,6-Dihydroxyindole <=> Indole-5,6-quinone. 2 5,6-Dihydroxyindole + Oxygen <=> 2 Indole-5,6-quinone + 2 H2O (R04884, EC 1.14.18.1). Catalysed by tyrosinase: TYR.
- 2-Dehydro-3-deoxy-L-fuconate <=> L-Fuconate. L-Fuconate <=> 2-Dehydro-3-deoxy-L-fuconate + H2O (R03688, EC 4.2.1.68). Catalysed by L-fuconate dehydratase: ENOSF1 (103005981).
- Aminoacetone <=> Methylglyoxal. Aminoacetone + H2O + Oxygen <=> Methylglyoxal + Ammonia + Hydrogen peroxide (R02529, EC 1.4.3.21, 1.4.3.4). Catalysed by monoamine oxidase: MAOB, MAOA; primary-amine oxidase: 103000918, LOC103001659, LOC103001918, 103011530, AOC2.
- Linoleoyl-CoA <=> gamma-Linolenoyl-CoA. Linoleoyl-CoA + 2 Ferrocytochrome b5 + Oxygen + 2 H+ <=> gamma-Linolenoyl-CoA + 2 Ferricytochrome b5 + 2 H2O (R03814, EC 1.14.19.3). Catalysed by acyl-CoA 6-desaturase (Delta-6 desaturase): FADS2 (103000252).
- Phylloquinone <=> Phylloquinol. Phylloquinone + NADH + H+ <=> Phylloquinol + NAD+ (R03816, EC 1.6.5.2). Catalysed by NAD(P)H dehydrogenase (quinone): NQO1.
- Tryparedoxin <=> Tryparedoxin disulfide. 2'-Deoxyribonucleoside diphosphate + Tryparedoxin disulfide + H2O <=> Ribonucleoside diphosphate + Tryparedoxin (R08363, EC 1.17.4.1). Catalysed by ribonucleoside-diphosphate reductase subunit M1: RRM1; ribonucleoside-diphosphate reductase subunit M2: RRM2B, RRM2.
- Protein lysine <=> Protein N6-methyl-L-lysine. Protein lysine + S-Adenosyl-L-methionine <=> Protein N6-methyl-L-lysine + S-Adenosyl-L-homocysteine (R03875, EC 2.1.1.354, 2.1.1.355, 2.1.1.356, 2.1.1.357, 2.1.1.359, 2.1.1.360, 2.1.1.361, 2.1.1.364, 2.1.1.367, 2.1.1.370, 2.1.1.371, 2.1.1.60). Catalysed by [histone H3]-lysine9 N-methyltransferase (ecotropic virus integration site 1 protein): MECOM (103008158); [histone H3]-lysine4 N-trimethyltransferase ASH1L: ASH1L (103015822); [histone H3]-lysine4 N-trimethyltransferase MLL1: KMT2A (103014183); [histone H3]-lysine4 N-trimethyltransferase MLL2: KMT2D (103004413); [histone H3]-lysine4 N-trimethyltransferase MLL3: KMT2C (103004433); [histone H3]-lysine4 N-trimethyltransferase MLL5: KMT2E (103002011); [histone H3]-lysine9 N-trimethyltransferase SUV39H: SUV39H2 (102999710), SUV39H1 (103005831); [histone H3]-lysine9 N-trimethyltransferase EHMT: EHMT1 (103017744), EHMT2 (103018553); [histone H3]-lysine4 N-trimethyltransferase SETD1: SETD1A (103008957), SETD1B (103010622); [histone H3]-lysine36 N-trimethyltransferase: SETD2 (102997833); [histone H3]-lysine4 N-dimethyltransferase / [histone H3]-lysine27 N-dimethyltransferase: NSD3 (103016894); [histone H3]-lysine4/36 N-trimethyltransferase SMYD: SMYD3 (103018045), SMYD1 (103018379), SMYD2 (103020103); [histone H3]-lysine79 N-trimethyltransferase: DOT1L (103011331); [histone H4]-lysine20 N-methyltransferase SETD8: KMT5A (103012927); [histone H3]-lysine27 N-trimethyltransferase EZH2: EZH2 (103011369); [histone H3]-lysine4 N-methyltransferase: SETD7 (103002269); [histone H3]-lysine9 N-trimethyltransferase PRDM2: PRDM2 (103020862); [histone H3]-lysine36 N-dimethyltransferase SETMAR: SETMAR (103008807); [histone H3]-lysine4 N-trimethyltransferase MLL4: KMT2B (103015601); [histone H3]-lysine36 N-dimethyltransferase NSD1: NSD1 (103015430); [histone H3]-lysine27 N-trimethyltransferase EZH1: 103015379, EZH1 (103020966); [histone H3]-lysine9 N-trimethyltransferase SETDB2: SETDB2 (103017152); calmodulin-lysine N-methyltransferase: CAMKMT (103007810); [histone H4]-lysine20 N-methyltransferase PRDM6: PRDM6 (103016372); [histone H3]-lysine4 N-trimethyltransferase PRDM7/9: PRDM7 (103018911); [histone H3]-lysine9 N-methyltransferase: PRDM16 (102999753).
- Protein N6-methyl-L-lysine <=> Protein N6,N6-dimethyl-L-lysine. S-Adenosyl-L-methionine + Protein N6-methyl-L-lysine <=> S-Adenosyl-L-homocysteine + Protein N6,N6-dimethyl-L-lysine (R04866, EC 2.1.1.354, 2.1.1.355, 2.1.1.356, 2.1.1.357, 2.1.1.359, 2.1.1.360, 2.1.1.362, 2.1.1.370, 2.1.1.371, 2.1.1.60). Catalysed by [histone H3]-lysine4 N-trimethyltransferase ASH1L: ASH1L; [histone H3]-lysine4 N-trimethyltransferase MLL1: KMT2A; [histone H3]-lysine4 N-trimethyltransferase MLL2: KMT2D; [histone H3]-lysine4 N-trimethyltransferase MLL3: KMT2C; [histone H3]-lysine4 N-trimethyltransferase MLL5: KMT2E; [histone H3]-lysine9 N-trimethyltransferase SUV39H: SUV39H2, SUV39H1; [histone H3]-lysine9 N-trimethyltransferase EHMT: EHMT1, EHMT2; [histone H3]-lysine4 N-trimethyltransferase SETD1: SETD1A, SETD1B; [histone H3]-lysine36 N-trimethyltransferase: SETD2; [histone H3]-lysine4 N-dimethyltransferase / [histone H3]-lysine27 N-dimethyltransferase: NSD3; [histone H3]-lysine4/36 N-trimethyltransferase SMYD: SMYD3, SMYD1, SMYD2; [histone H3]-lysine79 N-trimethyltransferase: DOT1L; [histone H4]-N-methyl-L-lysine20 N-methyltransferase: KMT5C (102997321), KMT5B (103007228); [histone H3]-lysine27 N-trimethyltransferase EZH2: EZH2; [histone H3]-lysine9 N-trimethyltransferase PRDM2: PRDM2; [histone H3]-lysine36 N-dimethyltransferase SETMAR: SETMAR; [histone H3]-lysine4 N-trimethyltransferase MLL4: KMT2B; [histone H3]-lysine36 N-dimethyltransferase NSD1: NSD1; [histone H3]-lysine27 N-trimethyltransferase EZH1: 103015379, EZH1; [histone H3]-lysine9 N-trimethyltransferase SETDB2: SETDB2; calmodulin-lysine N-methyltransferase: CAMKMT; [histone H3]-lysine4 N-trimethyltransferase PRDM7/9: PRDM7.
- Protein N6,N6-dimethyl-L-lysine <=> Protein N6,N6,N6-trimethyl-L-lysine. S-Adenosyl-L-methionine + Protein N6,N6-dimethyl-L-lysine <=> S-Adenosyl-L-homocysteine + Protein N6,N6,N6-trimethyl-L-lysine (R04867, EC 2.1.1.354, 2.1.1.355, 2.1.1.356, 2.1.1.359, 2.1.1.360, 2.1.1.366, 2.1.1.60). Catalysed by [histone H3]-lysine4 N-trimethyltransferase ASH1L: ASH1L; [histone H3]-lysine4 N-trimethyltransferase MLL1: KMT2A; [histone H3]-lysine4 N-trimethyltransferase MLL2: KMT2D; [histone H3]-lysine4 N-trimethyltransferase MLL3: KMT2C; [histone H3]-lysine4 N-trimethyltransferase MLL5: KMT2E; [histone H3]-lysine9 N-trimethyltransferase SUV39H: SUV39H2, SUV39H1; [histone H3]-lysine9 N-trimethyltransferase EHMT: EHMT1, EHMT2; [histone H3]-N6,N6-dimethyl-lysine9 N-methyltransferase: SETDB1 (103009894); [histone H3]-lysine4 N-trimethyltransferase SETD1: SETD1A, SETD1B; [histone H3]-lysine36 N-trimethyltransferase: SETD2; [histone H3]-lysine4 N-dimethyltransferase / [histone H3]-lysine27 N-dimethyltransferase: NSD3; [histone H3]-lysine4/36 N-trimethyltransferase SMYD: SMYD3, SMYD1, SMYD2; [histone H3]-lysine79 N-trimethyltransferase: DOT1L; [histone H3]-lysine27 N-trimethyltransferase EZH2: EZH2; [histone H3]-lysine9 N-trimethyltransferase PRDM2: PRDM2; [histone H3]-lysine4 N-trimethyltransferase MLL4: KMT2B; [histone H3]-lysine36 N-dimethyltransferase NSD1: NSD1; [histone H3]-lysine27 N-trimethyltransferase EZH1: 103015379, EZH1; [histone H3]-lysine9 N-trimethyltransferase SETDB2: SETDB2; calmodulin-lysine N-methyltransferase: CAMKMT; [histone H3]-lysine4 N-trimethyltransferase PRDM7/9: PRDM7.
- Glutaminyl-tRNA <=> L-Glutamyl-tRNA(Gln). Glutaminyl-tRNA + L-Glutamate + Orthophosphate + ADP <=> L-Glutamyl-tRNA(Gln) + L-Glutamine + ATP + H2O (R03905, EC 6.3.5.7). Catalysed by aspartyl-tRNA(Asn)/glutamyl-tRNA(Gln) amidotransferase subunit A: QRSL1 (103017975); aspartyl-tRNA(Asn)/glutamyl-tRNA(Gln) amidotransferase subunit B: GATB (103013499); aspartyl-tRNA(Asn)/glutamyl-tRNA(Gln) amidotransferase subunit C: 103003381, GATC (103008268).
- Chondroitin <=> Dermatan (R04104, EC 5.1.3.19). Catalysed by chondroitin-glucuronate 5-epimerase: DSEL (103014884), DSE (103018638).
- 3-Hydroxyisovaleryl-CoA <=> 3-Methylcrotonyl-CoA. 3-Hydroxyisovaleryl-CoA <=> 3-Methylcrotonyl-CoA + H2O (R04137, EC 4.2.1.17). Catalysed by enoyl-CoA hydratase: ECHS1; enoyl-CoA hydratase / 3-hydroxyacyl-CoA dehydrogenase / 3,2-trans-enoyl-CoA isomerase: EHHADH; enoyl-CoA hydratase / long-chain 3-hydroxyacyl-CoA dehydrogenase: HADHA.
- 2-Acyl-1-alkyl-sn-glycero-3-phosphate <=> 1-Alkyl-2-acylglycerol. 2-Acyl-1-alkyl-sn-glycero-3-phosphate + H2O <=> 1-Alkyl-2-acylglycerol + Orthophosphate (R04162, EC 3.1.3.4). Catalysed by phospholipid phosphatase: PLPP1, PLPP2, PLPP3, LOC130707229.
- Globoside <=> alpha-D-Galactosyl-(1->4)-beta-D-galactosyl-(1->4)-beta-D-glucosyl-(1<->1)-ceramide. alpha-D-Galactosyl-(1->4)-beta-D-galactosyl-(1->4)-beta-D-glucosyl-(1<->1)-ceramide + N-Acetyl-D-galactosamine <=> Globoside + H2O (R04184, EC 3.2.1.52). Catalysed by hexosaminidase: HEXA, HEXB.
- alpha-D-Galactosyl-(1->4)-beta-D-galactosyl-(1->4)-beta-D-glucosyl-(1<->1)-ceramide <=> Lactosylceramide. alpha-D-Galactosyl-(1->4)-beta-D-galactosyl-(1->4)-beta-D-glucosyl-(1<->1)-ceramide + H2O <=> D-Galactose + Lactosylceramide (R03618, EC 3.2.1.22). Catalysed by alpha-galactosidase: GLA.
- (2S,3S)-3-Hydroxy-2-methylbutanoyl-CoA <=> 2-Methylacetoacetyl-CoA. (2S,3S)-3-Hydroxy-2-methylbutanoyl-CoA + NAD+ <=> 2-Methylacetoacetyl-CoA + NADH + H+ (R04203, EC 1.1.1.178, 1.1.1.35). Catalysed by 3-hydroxyacyl-CoA dehydrogenase: HADH; enoyl-CoA hydratase / 3-hydroxyacyl-CoA dehydrogenase / 3,2-trans-enoyl-CoA isomerase: EHHADH; 3-hydroxyacyl-CoA dehydrogenase / 3-hydroxy-2-methylbutyryl-CoA dehydrogenase: HSD17B10 (103010500).
- (2S,3S)-3-Hydroxy-2-methylbutanoyl-CoA <=> 2-Methylbut-2-enoyl-CoA. (2S,3S)-3-Hydroxy-2-methylbutanoyl-CoA <=> 2-Methylbut-2-enoyl-CoA + H2O (R04204, EC 4.2.1.17). Catalysed by enoyl-CoA hydratase: ECHS1; enoyl-CoA hydratase / 3-hydroxyacyl-CoA dehydrogenase / 3,2-trans-enoyl-CoA isomerase: EHHADH; enoyl-CoA hydratase / long-chain 3-hydroxyacyl-CoA dehydrogenase: HADHA.
- 2-Methylbut-2-enoyl-CoA <=> (S)-2-Methylbutanoyl-CoA. (S)-2-Methylbutanoyl-CoA + Acceptor <=> 2-Methylbut-2-enoyl-CoA + Reduced acceptor (R03172, EC 1.3.8.1, 1.3.8.5, 1.3.8.7). Catalysed by butyryl-CoA dehydrogenase: ACADS; acyl-CoA dehydrogenase: ACADM; short-chain 2-methylacyl-CoA dehydrogenase: ACADSB.
- 2-Aminoethylphosphonate <=> CMP-2-aminoethylphosphonate. CTP + 2-Aminoethylphosphonate <=> Diphosphate + CMP-2-aminoethylphosphonate (R04247, EC 2.7.7.14). Catalysed by ethanolamine-phosphate cytidylyltransferase: PCYT2.
- CMP-2-aminoethylphosphonate <=> Diacylglyceryl-2-aminoethylphosphonate. CMP-2-aminoethylphosphonate + 1,2-Diacyl-sn-glycerol <=> CMP + Diacylglyceryl-2-aminoethylphosphonate (R04920, EC 2.7.8.1). Catalysed by ethanolaminephosphotransferase: SELENOI; choline/ethanolamine phosphotransferase: CEPT1.
- trans-3-Hydroxy-L-proline <=> 1-Pyrroline-2-carboxylate. trans-3-Hydroxy-L-proline <=> 1-Pyrroline-2-carboxylate + H2O (R04374, EC 4.2.1.77). Catalysed by trans-L-3-hydroxyproline dehydratase: L3HYPDH (103001798).
- 1-(1-Alkenyl)-sn-glycero-3-phosphoethanolamine <=> O-1-Alk-1-enyl-2-acyl-sn-glycero-3-phosphoethanolamine. Acyl-CoA + 1-(1-Alkenyl)-sn-glycero-3-phosphoethanolamine <=> CoA + O-1-Alk-1-enyl-2-acyl-sn-glycero-3-phosphoethanolamine (R04413, EC 2.3.1.121). Catalysed by lysophospholipid acyltransferase: LPCAT4.
- O-1-Alk-1-enyl-2-acyl-sn-glycero-3-phosphoethanolamine <=> 1-Alkyl-2-acylglycerophosphoethanolamine. 1-Alkyl-2-acylglycerophosphoethanolamine + 2 Ferrocytochrome b5 + Oxygen + 2 H+ <=> O-1-Alk-1-enyl-2-acyl-sn-glycero-3-phosphoethanolamine + 2 Ferricytochrome b5 + 2 H2O (R04571, EC 1.14.19.77). Catalysed by plasmanylethanolamine desaturase: PEDS1 (102998454).
- O-1-Alk-1-enyl-2-acyl-sn-glycero-3-phosphoethanolamine <=> 1-Alkenyl-2-acylglycerol. O-1-Alk-1-enyl-2-acyl-sn-glycero-3-phosphoethanolamine + CMP <=> 1-Alkenyl-2-acylglycerol + CDP-ethanolamine (R07384, EC 2.7.8.1). Catalysed by ethanolaminephosphotransferase: SELENOI; choline/ethanolamine phosphotransferase: CEPT1.
- O-1-Alk-1-enyl-2-acyl-sn-glycero-3-phosphoethanolamine <=> 2-Acyl-1-(1-alkenyl)-sn-glycero-3-phosphate. O-1-Alk-1-enyl-2-acyl-sn-glycero-3-phosphoethanolamine + H2O <=> 2-Acyl-1-(1-alkenyl)-sn-glycero-3-phosphate + Ethanolamine (R07385, EC 3.1.4.4). Catalysed by phospholipase D1/2: PLD1, PLD2; phospholipase D3/4: PLD4, PLD3.
- Phosphatidylinositol-3,4,5-trisphosphate <=> 1-Phosphatidyl-D-myo-inositol 4,5-bisphosphate. Phosphatidylinositol-3,4,5-trisphosphate + H2O <=> 1-Phosphatidyl-D-myo-inositol 4,5-bisphosphate + Orthophosphate (R04513, EC 3.1.3.67). Catalysed by phosphatidylinositol-3,4,5-trisphosphate 3-phosphatase and dual-specificity protein phosphatase PTEN: PTEN.
- Phosphatidylinositol-3,4,5-trisphosphate <=> 1-Phosphatidyl-D-myo-inositol 4,5-bisphosphate. ATP + 1-Phosphatidyl-D-myo-inositol 4,5-bisphosphate <=> ADP + Phosphatidylinositol-3,4,5-trisphosphate (R04545, EC 2.7.1.153). Catalysed by phosphatidylinositol-4,5-bisphosphate 3-kinase catalytic subunit alpha/beta/delta: PIK3CA (103012691), PIK3CB (103012931), PIK3CD (103014043); phosphatidylinositol-4,5-bisphosphate 3-kinase catalytic subunit gamma: PIK3CG (103004888).
- D-Galactosyl-N-acetyl-D-galactosaminyl-(N-acetylneuraminyl)-D-galactosyl-D-glucosylceramide <=> N-Acetyl-D-galactosaminyl-(N-acetylneuraminyl)-D-galactosyl-D-glucosylceramide. D-Galactosyl-N-acetyl-D-galactosaminyl-(N-acetylneuraminyl)-D-galactosyl-D-glucosylceramide + H2O <=> N-Acetyl-D-galactosaminyl-(N-acetylneuraminyl)-D-galactosyl-D-glucosylceramide + D-Galactose (R04633, EC 3.2.1.23). Catalysed by beta-galactosidase: GLB1.
- N-Acetyl-D-galactosaminyl-(N-acetylneuraminyl)-D-galactosyl-D-glucosylceramide <=> GM3. N-Acetyl-D-galactosaminyl-(N-acetylneuraminyl)-D-galactosyl-D-glucosylceramide + H2O <=> GM3 + N-Acetyl-D-galactosamine (R04586, EC 3.2.1.52). Catalysed by hexosaminidase: HEXA, HEXB.
- GM3 <=> Lactosylceramide. Lactosylceramide + N-Acetylneuraminate <=> GM3 + H2O (R03491, EC 3.2.1.18). Catalysed by sialidase-1: NEU1; sialidase-2/3/4: NEU2, NEU4, NEU3.
- 17alpha,21-Dihydroxy-5beta-pregnane-3,11,20-trione <=> Cortisone. 17alpha,21-Dihydroxy-5beta-pregnane-3,11,20-trione + NADP+ <=> Cortisone + NADPH + H+ (R02893, EC 1.3.1.3). Catalysed by 3-oxo-5-beta-steroid 4-dehydrogenase: AKR1D1.
- Dihydrocortisol <=> Cortisol. Dihydrocortisol + NADP+ <=> Cortisol + NADPH + H+ (R02841, EC 1.3.1.3). Catalysed by 3-oxo-5-beta-steroid 4-dehydrogenase: AKR1D1.
- 21-Deoxycortisol <=> 11beta-Hydroxyprogesterone. 21-Deoxycortisol + [Oxidized NADPH---hemoprotein reductase] + H2O <=> 11beta-Hydroxyprogesterone + [Reduced NADPH---hemoprotein reductase] + Oxygen (R04852, EC 1.14.14.19). Catalysed by steroid 17alpha-monooxygenase / 17alpha-hydroxyprogesterone deacetylase: 103007900.
- 5-Hydroxyindoleacetaldehyde <=> 5-Hydroxyindoleacetate. 5-Hydroxyindoleacetaldehyde + NAD+ + H2O <=> 5-Hydroxyindoleacetate + H+ + NADH (R04903, EC 1.2.1.3). Catalysed by aldehyde dehydrogenase (NAD+): ALDH3A2, ALDH2, ALDH16A1, ALDH1B1; aldehyde dehydrogenase family 9 member A1: ALDH9A1; aldehyde dehydrogenase family 7 member A1: 103018812, ALDH7A1.
- 5-Hydroxyindoleacetaldehyde <=> 5-Hydroxyindoleacetate. 5-Hydroxyindoleacetaldehyde + Oxygen + H2O <=> 5-Hydroxyindoleacetate + Hydrogen peroxide (R04904, EC 1.2.3.1). Catalysed by aldehyde oxidase: AOX1, LOC103003536.
- 5-Hydroxykynurenamine <=> 4,6-Dihydroxyquinoline. 5-Hydroxykynurenamine + H2O + Oxygen <=> 4,6-Dihydroxyquinoline + Ammonia + Hydrogen peroxide + H2O (R04908, EC 1.4.3.4). Catalysed by monoamine oxidase: MAOB, MAOA.
- 5-Hydroxykynurenamine <=> 5-Hydroxykynurenine. 5-Hydroxykynurenamine + CO2 <=> 5-Hydroxykynurenine (R04909, EC 4.1.1.28). Catalysed by aromatic-L-amino-acid/L-tryptophan decarboxylase: DDC.
- Se-Methyl-L-selenocysteine <=> Methaneselenol. Se-Methyl-L-selenocysteine + H2O <=> Pyruvate + Ammonia + Methaneselenol (R09366, EC 4.4.1.1, 4.4.1.13). Catalysed by kynurenine---oxoglutarate transaminase / cysteine-S-conjugate beta-lyase / glutamine---phenylpyruvate transaminase: KYAT3, KYAT1; cystathionine gamma-lyase: CTH.
- L-Selenocystathionine <=> Selenohomocysteine. L-Selenocystathionine + H2O <=> Selenohomocysteine + Ammonia + Pyruvate (R04941, EC 4.4.1.13). Catalysed by kynurenine---oxoglutarate transaminase / cysteine-S-conjugate beta-lyase / glutamine---phenylpyruvate transaminase: KYAT3, KYAT1.
- Selenohomocysteine <=> L-Selenomethionine. Selenohomocysteine + 5-Methyltetrahydropteroyltri-L-glutamate <=> L-Selenomethionine + Tetrahydropteroyltri-L-glutamate (R09365, EC 2.1.1.13). Catalysed by 5-methyltetrahydrofolate--homocysteine methyltransferase: MTR.
- L-Selenomethionine <=> Methaneselenol. L-Selenomethionine + H2O <=> Methaneselenol + Ammonia + 2-Oxobutanoate (R04770, EC 4.4.1.1). Catalysed by cystathionine gamma-lyase: CTH.
- L-Selenomethionine <=> Selenomethionyl-tRNA(Met). ATP + L-Selenomethionine + tRNA(Met) <=> AMP + Diphosphate + Selenomethionyl-tRNA(Met) (R04773, EC 6.1.1.10). Catalysed by methionyl-tRNA synthetase: MARS2 (103016941), MARS1 (103018939).
- D-Urobilinogen <=> Bilirubin beta-diglucuronide. Bilirubin beta-diglucuronide + 2 H2O + 3 Reduced acceptor <=> D-Urobilinogen + 2 D-Glucuronate + 3 Acceptor (R04979, EC 3.2.1.31). Catalysed by beta-glucuronidase: GUSB.
- GA1 <=> GA2. GA1 + H2O <=> GA2 + D-Galactose (R05112, EC 3.2.1.23). Catalysed by beta-galactosidase: GLB1.
- GA2 <=> Lactosylceramide. GA2 + H2O <=> Lactosylceramide + N-Acetyl-D-galactosamine (R03492, EC 3.2.1.52). Catalysed by hexosaminidase: HEXA, HEXB.
- trans-3-Chloroacrylic acid <=> trans-3-Chloroallyl aldehyde. trans-3-Chloroallyl aldehyde + H2O <=> trans-3-Chloroacrylic acid + 2 H+ (R05237, EC 1.2.1.3). Catalysed by aldehyde dehydrogenase (NAD+): ALDH3A2, ALDH2, ALDH16A1, ALDH1B1.
- trans-3-Chloroallyl aldehyde <=> trans-3-Chloro-2-propene-1-ol. trans-3-Chloro-2-propene-1-ol + NAD+ <=> trans-3-Chloroallyl aldehyde + NADH + H+ (R05233, EC 1.1.1.1). Catalysed by S-(hydroxymethyl)glutathione dehydrogenase / alcohol dehydrogenase: ADH5.
- cis-3-Chloroacrylic acid <=> cis-3-Chloroallyl aldehyde. cis-3-Chloroallyl aldehyde + H2O <=> cis-3-Chloroacrylic acid + 2 H+ (R05238, EC 1.2.1.3). Catalysed by aldehyde dehydrogenase (NAD+): ALDH3A2, ALDH2, ALDH16A1, ALDH1B1.
- cis-3-Chloroallyl aldehyde <=> cis-3-Chloro-2-propene-1-ol. cis-3-Chloro-2-propene-1-ol + NAD+ <=> cis-3-Chloroallyl aldehyde + NADH + H+ (R05234, EC 1.1.1.1). Catalysed by S-(hydroxymethyl)glutathione dehydrogenase / alcohol dehydrogenase: ADH5.
- Chloroacetic acid <=> Chloroacetaldehyde. Chloroacetaldehyde + NAD+ + H2O <=> Chloroacetic acid + NADH + H+ (R05286, EC 1.2.1.3). Catalysed by aldehyde dehydrogenase (NAD+): ALDH3A2, ALDH2, ALDH16A1, ALDH1B1.
- cis-2-Chloro-4-carboxymethylenebut-2-en-1,4-olide <=> 2-Chloromaleylacetate. cis-2-Chloro-4-carboxymethylenebut-2-en-1,4-olide + H2O <=> 2-Chloromaleylacetate (R05511, EC 3.1.1.45). Catalysed by carboxymethylenebutenolidase: CMBL.
- Reduced riboflavin <=> Riboflavin. Reduced riboflavin + NADP+ <=> Riboflavin + NADPH + H+ (R05707, EC 1.5.1.30). Catalysed by biliverdin reductase / flavin reductase: BLVRB.
- 1-Phosphatidyl-1D-myo-inositol 3,5-bisphosphate <=> 1-Phosphatidyl-1D-myo-inositol 3-phosphate. ATP + 1-Phosphatidyl-1D-myo-inositol 3-phosphate <=> ADP + 1-Phosphatidyl-1D-myo-inositol 3,5-bisphosphate (R05802, EC 2.7.1.150). Catalysed by 1-phosphatidylinositol-3-phosphate 5-kinase: PIKFYVE (103019601).
- Sialyl-Tn antigen <=> Tn antigen. CMP-N-acetylneuraminate + Tn antigen <=> CMP + Sialyl-Tn antigen (R05911, EC 2.4.3.3). Catalysed by alpha-N-acetylgalactosaminide alpha-2,6-sialyltransferase (sialyltransferase 7A): ST6GALNAC1.
- GT1aalpha <=> GD1a. CMP-N-acetylneuraminate + GD1a <=> CMP + GT1aalpha (R05945). Catalysed by N-acetylgalactosaminide alpha-2,6-sialyltransferase (sialyltransferase 7F): ST6GALNAC6 (103005619).
- GQ1balpha <=> GT1b. CMP-N-acetylneuraminate + GT1b <=> CMP + GQ1balpha (R05951). Catalysed by N-acetylgalactosaminide alpha-2,6-sialyltransferase (sialyltransferase 7F): ST6GALNAC6.
- GD1a <=> GM1b. CMP-N-acetylneuraminate + GM1b <=> CMP + GD1a (R05959, EC 2.4.3.7). Catalysed by N-acetylgalactosaminide alpha-2,6-sialyltransferase (sialyltransferase 7C): ST6GALNAC3; N-acetylgalactosaminide alpha-2,6-sialyltransferase (sialyltransferase 7D): ST6GALNAC4; N-acetylgalactosaminide alpha-2,6-sialyltransferase (sialyltransferase 7E): ST6GALNAC5 (103010252); N-acetylgalactosaminide alpha-2,6-sialyltransferase (sialyltransferase 7F): ST6GALNAC6.
- Forssman antigen <=> Globoside. UDP-N-acetyl-D-galactosamine + Globoside <=> UDP + Forssman antigen (R05965, EC 2.4.1.88). Catalysed by globoside alpha-N-acetylgalactosaminyltransferase: GBGT1.
- Forssman antigen <=> Globoside. H2O + Forssman antigen <=> N-Acetyl-D-galactosamine + Globoside (R05966, EC 3.2.1.49). Catalysed by alpha-N-acetylgalactosaminidase: NAGA (103005673).
- Globo-H <=> Galactosylgloboside. GDP-L-fucose + Galactosylgloboside <=> GDP + Globo-H (R05968, EC 2.4.1.69). Catalysed by galactoside 2-L-fucosyltransferase 1/2: FUT1.
- Sialyl-3-paragloboside <=> IV3NeuAc,III3Fuc-nLc4Cer. GDP-L-fucose + Sialyl-3-paragloboside <=> GDP + IV3NeuAc,III3Fuc-nLc4Cer (R06075, EC 2.4.1.65, 2.4.1.-). Catalysed by galactoside 3(4)-fucosyltransferase 3: FUT3; galactoside alpha-1,3-fucosyltransferase 7: FUT7 (103003604).
- Fuc-Lc4Cer <=> Lc4Cer. GDP-L-fucose + Lc4Cer <=> GDP + Fuc-Lc4Cer (R06155, EC 2.4.1.65). Catalysed by galactoside 3(4)-fucosyltransferase 3: FUT3.
- Type IA glycolipid <=> ALeb glycolipid. GDP-L-fucose + Type IA glycolipid <=> GDP + ALeb glycolipid (R06162, EC 2.4.1.65). Catalysed by galactoside 3(4)-fucosyltransferase 3: FUT3.
- Type IA glycolipid <=> IV2Fuc-Lc4Cer. UDP-N-acetyl-D-galactosamine + IV2Fuc-Lc4Cer <=> UDP + Type IA glycolipid (R06167, EC 2.4.1.40). Catalysed by histo-blood group ABO system transferase: ABO.
- Type II A antigen <=> IV2Fuc-nLc4Cer. UDP-N-acetyl-D-galactosamine + IV2Fuc-nLc4Cer <=> UDP + Type II A antigen (R06187, EC 2.4.1.40). Catalysed by histo-blood group ABO system transferase: ABO.
- Gal-TypeIIA glycolipid <=> Type IIIH glycolipid. GDP-L-fucose + Gal-TypeIIA glycolipid <=> GDP + Type IIIH glycolipid (R06031, EC 2.4.1.69). Catalysed by galactoside 2-L-fucosyltransferase 1/2: FUT1.
- Type IIIH glycolipid <=> Type IIIA glycolipid. UDP-N-acetyl-D-galactosamine + Type IIIH glycolipid <=> UDP + Type IIIA glycolipid (R06197, EC 2.4.1.40). Catalysed by histo-blood group ABO system transferase: ABO.
- 20-HETE <=> Arachidonate. Arachidonate + [Reduced NADPH---hemoprotein reductase] + Oxygen <=> 20-HETE + [Oxidized NADPH---hemoprotein reductase] + H2O (R07041, EC 1.14.14.80). Catalysed by long-chain fatty acid omega-monooxygenase: LOC103020180 (103020180); long-chain fatty acid omega-monooxygenase: 103000297, 103000849.
- 11H-14,15-EETA <=> 15(S)-HPETE. 15(S)-HPETE <=> 11H-14,15-EETA (R07043, EC 1.14.14.1). Catalysed by cytochrome P450 family 2 subfamily C: 103017669.
- 15(S)-HPETE <=> Arachidonate. Arachidonate + Oxygen <=> 15(S)-HPETE (R01593, EC 1.13.11.33). Catalysed by arachidonate 15-lipoxygenase: ALOX15; arachidonate 15-lipoxygenase (second type) / 8-lipoxygenase (S-type): ALOX15B.
- 15(S)-HPETE <=> (15S)-15-Hydroxy-5,8,11-cis-13-trans-eicosatetraenoate. 2 Glutathione + 15(S)-HPETE <=> Glutathione disulfide + (15S)-15-Hydroxy-5,8,11-cis-13-trans-eicosatetraenoate + H2O (R07035, EC 1.11.1.12). Catalysed by phospholipid-hydroperoxide glutathione peroxidase: GPX4.
- 15(S)-HPETE <=> 15H-11,12-EETA (R07042, EC 1.14.14.1). Catalysed by cytochrome P450 family 2 subfamily C: 103017669.
- 19(S)-HETE <=> Arachidonate. Arachidonate + [Reduced NADPH---hemoprotein reductase] + Oxygen <=> 19(S)-HETE + [Oxidized NADPH---hemoprotein reductase] + H2O (R07046, EC 1.14.14.80, 1.14.14.-). Catalysed by cytochrome P450 family 2 subfamily E1: 102997947; long-chain fatty acid omega-monooxygenase: LOC103020180; long-chain fatty acid omega-monooxygenase: 103000297, 103000849.
- 9(10)-EpOME <=> Linoleate. Linoleate + Oxygen + NADPH + H+ <=> 9(10)-EpOME + NADP+ + H2O (R07055, EC 1.14.14.1, 1.14.14.-). Catalysed by cytochrome P450 family 1 subfamily A2: 103007560; cytochrome P450 family 2 subfamily C: 103017669; cytochrome P450 family 2 subfamily E1: 102997947; cytochrome P450 family 3 subfamily A: 103014952.
- 12(13)-EpOME <=> Linoleate. Linoleate + Oxygen + NADPH + H+ <=> 12(13)-EpOME + NADP+ + H2O (R07056, EC 1.14.14.1, 1.14.14.-). Catalysed by cytochrome P450 family 1 subfamily A2: 103007560; cytochrome P450 family 2 subfamily C: 103017669; cytochrome P450 family 2 subfamily E1: 102997947; cytochrome P450 family 3 subfamily A: 103014952.
- 1-(1-Alkenyl)-sn-glycero-3-phosphoethanolamine <=> O-1-Alk-1-enyl-2-acyl-sn-glycero-3-phosphoethanolamine. O-1-Alk-1-enyl-2-acyl-sn-glycero-3-phosphoethanolamine + H2O <=> 1-(1-Alkenyl)-sn-glycero-3-phosphoethanolamine + Carboxylate (R07379, EC 3.1.1.4). Catalysed by secretory phospholipase A2: PLA2G2E, PLA2G5, PLA2G12A, PLA2G12B, PLA2G1B, PLA2G2D, PLA2G2F, PLA2G2C, PLA2G3, PLA2G10; phospholipase B1, membrane-associated: PLB1; cytosolic phospholipase A2: PLA2G4B, PLA2G4F, PLA2G4D, PLA2G4E, PLA2G4A; calcium-independent phospholipase A2: PLA2G6; HRAS-like suppressor 3: PLA2G16.
- 1-(1-Alkenyl)-sn-glycero-3-phosphoethanolamine <=> 1-(1-Alkenyl)-sn-glycerol. 1-(1-Alkenyl)-sn-glycero-3-phosphoethanolamine + H2O <=> 1-(1-Alkenyl)-sn-glycerol + Ethanolamine phosphate (R07380, EC 3.1.4.-). Catalysed by ectonucleotide pyrophosphatase/phosphodiesterase family member 6: ENPP6 (103018578).
